# Degradation of aromatic compounds - Photobacterium damselae subsp. damselae
KEGG pathway pds01220
Organism: Photobacterium damselae subsp. damselae (Prokaryotes > Bacteria > other Gammaproteobacteria > Photobacterium)
Derived from the reference map by orthology, which does not show that the pathway is active here.
Class: Pathway map

## Reactions
Acetaldehyde => Acetyl-CoA. Acetaldehyde + CoA + NAD+ <=> Acetyl-CoA + NADH + H+ (R00228, EC 1.2.1.10). Catalysed by acetaldehyde dehydrogenase / alcohol dehydrogenase: CAY62_04395.
Phenol => 4-Hydroxybenzoate. 4-Hydroxybenzoate <=> Phenol + CO2 (R01238, EC 4.1.1.61). Catalysed by flavin prenyltransferase: CAY62_01155.
1-Hydroxymethylnaphthalene => 1-Naphthaldehyde. 1-Hydroxymethylnaphthalene + NAD+ <=> 1-Naphthaldehyde + NADH + H+ (R06917, EC 1.1.1.1). Catalysed by S-(hydroxymethyl)glutathione dehydrogenase / alcohol dehydrogenase: CAY62_02975; acetaldehyde dehydrogenase / alcohol dehydrogenase: CAY62_04395; alcohol dehydrogenase: CAY62_04670, CAY62_14620.
(2-Naphthyl)methanol => 2-Naphthaldehyde. (2-Naphthyl)methanol + NAD+ <=> 2-Naphthaldehyde + NADH + H+ (R06927, EC 1.1.1.1). Catalysed by S-(hydroxymethyl)glutathione dehydrogenase / alcohol dehydrogenase: CAY62_02975; acetaldehyde dehydrogenase / alcohol dehydrogenase: CAY62_04395; alcohol dehydrogenase: CAY62_04670, CAY62_14620.
